A KEGG organism pathway
Organism: Vibrio vulnificus 93U204 (Prokaryotes > Bacteria > other Gammaproteobacteria > Vibrio) (part 1 of 2)
Genes are placed on KEGG's reference pathway by orthology. The organism may not use every step.

## Reaction sequence 1
1. L-Glutamate => L-Glutamyl-tRNA(Glu). tRNA(Glu) + L-Glutamate + ATP <=> L-Glutamyl-tRNA(Glu) + Diphosphate + AMP (R05578, EC 6.1.1.17). Catalysed by glutamyl-tRNA synthetase: gltX (VV93_v1c08780).
2. L-Glutamyl-tRNA(Glu) => (S)-4-Amino-5-oxopentanoate. L-Glutamyl-tRNA(Glu) + NADPH + H+ <=> (S)-4-Amino-5-oxopentanoate + tRNA(Glu) + NADP+ (R04109, EC 1.2.1.70). Catalysed by glutamyl-tRNA reductase: hemA (VV93_v1c08610).
3. (S)-4-Amino-5-oxopentanoate => 5-Aminolevulinate. 5-Aminolevulinate <=> (S)-4-Amino-5-oxopentanoate (R02272, EC 5.4.3.8). Catalysed by glutamate-1-semialdehyde 2,1-aminomutase: VV93_v1c24430.
4. 5-Aminolevulinate => Porphobilinogen. 2 5-Aminolevulinate <=> Porphobilinogen + 2 H2O (R00036, EC 4.2.1.24). Catalysed by porphobilinogen synthase: VV93_v1c01720.
5. Porphobilinogen => Hydroxymethylbilane. 4 Porphobilinogen + H2O <=> Hydroxymethylbilane + 4 Ammonia (R00084, EC 2.5.1.61). Catalysed by hydroxymethylbilane synthase: hemC (VV93_v1c00730).
6. Hydroxymethylbilane => Uroporphyrinogen III. Hydroxymethylbilane <=> Uroporphyrinogen III + H2O (R03165, EC 4.2.1.75). Catalysed by uroporphyrinogen-III synthase: hemD (VV93_v1c00720).
7. Uroporphyrinogen III => Coproporphyrinogen III. Uroporphyrinogen III <=> Coproporphyrinogen III + 4 CO2 (R03197, EC 4.1.1.37). Catalysed by uroporphyrinogen decarboxylase: hemE (VV93_v1c28700).
8. Coproporphyrinogen III => Protoporphyrinogen IX. Coproporphyrinogen III + Oxygen <=> Protoporphyrinogen IX + 2 CO2 + 2 H2O (R03220, EC 1.3.3.3). Catalysed by coproporphyrinogen III oxidase: VV93_v1c29390. Alternatively: Coproporphyrinogen III + 2 S-Adenosyl-L-methionine <=> Protoporphyrinogen IX + 2 CO2 + 2 L-Methionine + 2 5'-Deoxyadenosine (R06895, EC 1.3.98.3). Catalysed by oxygen-independent coproporphyrinogen III oxidase: VV93_v1c01790.
9. Protoporphyrinogen IX => Protoporphyrin. Protoporphyrinogen IX + 3 Quinone <=> Protoporphyrin + 3 Hydroquinone (R09489, EC 1.3.5.3). Catalysed by menaquinone-dependent protoporphyrinogen oxidase: hemG (VV93_v1c00210).
10. Protoporphyrin => Heme. Protoporphyrin + Fe2+ <=> Heme + 2 H+ (R00310, EC 4.98.1.1). Catalysed by protoporphyrin/coproporphyrin ferrochelatase: hemH (VV93_v1c09270).

## Reaction sequence 2
1. Cob(II)yrinate a,c diamide => Adenosyl cobyrinate a,c diamide. 2 ATP + 2 Cob(II)yrinate a,c diamide + [Reduced NADPH---hemoprotein reductase] <=> 2 Triphosphate + 2 Adenosyl cobyrinate a,c diamide + [Oxidized NADPH---hemoprotein reductase] (R12184, EC 2.5.1.17). Catalysed by cob(I)alamin adenosyltransferase: VV93_v1c11810.
2. Adenosyl cobyrinate a,c diamide => Adenosyl cobyrinate hexaamide. Adenosyl cobyrinate a,c diamide + 4 L-Glutamine + 4 ATP + 4 H2O <=> Adenosyl cobyrinate hexaamide + 4 L-Glutamate + 4 Orthophosphate + 4 ADP (R05225, EC 6.3.5.10). Catalysed by adenosylcobyric acid synthase: VV93_v1c38310.
3. Adenosyl cobyrinate hexaamide => Adenosyl cobinamide. ATP + Adenosyl cobyrinate hexaamide + (R)-1-Aminopropan-2-ol <=> ADP + Orthophosphate + Adenosyl cobinamide (R07302, EC 6.3.1.10). Catalysed by adenosylcobinamide-phosphate synthase: VV93_v1c05740.
4. Adenosyl cobinamide => Adenosyl cobinamide phosphate. Adenosyl cobinamide + ATP <=> Adenosyl cobinamide phosphate + ADP (R05221, EC 2.7.1.156). Catalysed by adenosylcobinamide kinase / adenosylcobinamide-phosphate guanylyltransferase: cobU (VV93_v1c13860). Alternatively: Adenosyl cobinamide + GTP <=> Adenosyl cobinamide phosphate + GDP (R06558, EC 2.7.1.156). Catalysed by adenosylcobinamide kinase / adenosylcobinamide-phosphate guanylyltransferase: cobU.
Alternative to steps 3-4: Adenosyl cobyrinate hexaamide => Adenosyl cobinamide phosphate. Adenosyl cobyrinate hexaamide + D-1-Aminopropan-2-ol O-phosphate + ATP <=> Adenosyl cobinamide phosphate + ADP + Orthophosphate (R06529, EC 6.3.1.10). Catalysed by adenosylcobinamide-phosphate synthase: VV93_v1c05740.
5. Adenosyl cobinamide phosphate => Adenosine-GDP-cobinamide. Adenosyl cobinamide phosphate + GTP <=> Adenosine-GDP-cobinamide + Diphosphate (R05222, EC 2.7.7.62). Catalysed by adenosylcobinamide kinase / adenosylcobinamide-phosphate guanylyltransferase: cobU.
6. New starting compound: Dimethylbenzimidazole => N1-(5-Phospho-alpha-D-ribosyl)-5,6-dimethylbenzimidazole. Nicotinate D-ribonucleotide + Dimethylbenzimidazole <=> Nicotinate + N1-(5-Phospho-alpha-D-ribosyl)-5,6-dimethylbenzimidazole + H+ (R04148, EC 2.4.2.21). Catalysed by nicotinate-nucleotide--dimethylbenzimidazole phosphoribosyltransferase: cobT (VV93_v1c13840).
7. N1-(5-Phospho-alpha-D-ribosyl)-5,6-dimethylbenzimidazole => alpha-Ribazole. N1-(5-Phospho-alpha-D-ribosyl)-5,6-dimethylbenzimidazole + H2O <=> alpha-Ribazole + Orthophosphate (R04594, EC 3.1.3.73). Catalysed by alpha-ribazole phosphatase: VV93_v1c13870.
8. Adenosine-GDP-cobinamide + alpha-Ribazole => Cobamide coenzyme. Cobamide coenzyme + GMP <=> Adenosine-GDP-cobinamide + alpha-Ribazole (R05223, EC 2.7.8.26). Catalysed by adenosylcobinamide-GDP ribazoletransferase: cobS (VV93_v1c13850).

## Reaction sequence 3
1. GTP => 2,5-Diamino-6-(5-phospho-D-ribosylamino)pyrimidin-4(3H)-one. GTP + 4 H2O <=> Formate + 2,5-Diamino-6-(5-phospho-D-ribosylamino)pyrimidin-4(3H)-one + 2 Orthophosphate (R00425, EC 3.5.4.25). Catalysed by GTP cyclohydrolase II: ribA (VV93_v1c18840), VV93_v1c30170; 3,4-dihydroxy 2-butanone 4-phosphate synthase / GTP cyclohydrolase II: VV93_v1c08020.
2. 2,5-Diamino-6-(5-phospho-D-ribosylamino)pyrimidin-4(3H)-one => 5-Amino-6-(5'-phosphoribosylamino)uracil. 2,5-Diamino-6-(5-phospho-D-ribosylamino)pyrimidin-4(3H)-one + H2O <=> 5-Amino-6-(5'-phosphoribosylamino)uracil + Ammonia (R03459, EC 3.5.4.26). Catalysed by diaminohydroxyphosphoribosylaminopyrimidine deaminase / 5-amino-6-(5-phosphoribosylamino)uracil reductase: VV93_v1c08000.
3. 5-Amino-6-(5'-phosphoribosylamino)uracil => 5-Amino-6-(5'-phospho-D-ribitylamino)uracil. 5-Amino-6-(5'-phospho-D-ribitylamino)uracil + NADP+ <=> 5-Amino-6-(5'-phosphoribosylamino)uracil + NADPH + H+ (R03458, EC 1.1.1.193). Catalysed by diaminohydroxyphosphoribosylaminopyrimidine deaminase / 5-amino-6-(5-phosphoribosylamino)uracil reductase: VV93_v1c08000.
4. 5-Amino-6-(5'-phospho-D-ribitylamino)uracil => 5-Amino-6-(1-D-ribitylamino)uracil. 5-Amino-6-(5'-phospho-D-ribitylamino)uracil + H2O <=> 5-Amino-6-(1-D-ribitylamino)uracil + Orthophosphate (R07280, EC 3.1.3.104). Catalysed by FMN hydrolase / 5-amino-6-(5-phospho-D-ribitylamino)uracil phosphatase: VV93_v1c00800, VV93_v1c16410.
5. New starting compound: D-Ribulose 5-phosphate => L-3,4-Dihydroxybutan-2-one 4-phosphate. D-Ribulose 5-phosphate <=> L-3,4-Dihydroxybutan-2-one 4-phosphate + Formate (R07281, EC 4.1.99.12). Catalysed by 3,4-dihydroxy 2-butanone 4-phosphate synthase: ribB (VV93_v1c32470); 3,4-dihydroxy 2-butanone 4-phosphate synthase / GTP cyclohydrolase II: VV93_v1c08020.
6. 5-Amino-6-(1-D-ribitylamino)uracil + L-3,4-Dihydroxybutan-2-one 4-phosphate => 6,7-Dimethyl-8-(D-ribityl)lumazine. 5-Amino-6-(1-D-ribitylamino)uracil + L-3,4-Dihydroxybutan-2-one 4-phosphate <=> 6,7-Dimethyl-8-(D-ribityl)lumazine + 2 H2O + Orthophosphate (R04457, EC 2.5.1.78). Catalysed by 6,7-dimethyl-8-ribityllumazine synthase: ribH (VV93_v1c08030).
7. 6,7-Dimethyl-8-(D-ribityl)lumazine => Riboflavin. 2 6,7-Dimethyl-8-(D-ribityl)lumazine <=> Riboflavin + 5-Amino-6-(1-D-ribitylamino)uracil (R00066, EC 2.5.1.9). Catalysed by riboflavin synthase: VV93_v1c08010, VV93_v1c16210.
8. Riboflavin => FMN. ATP + Riboflavin <=> ADP + FMN (R00549, EC 2.7.1.26). Catalysed by riboflavin kinase / FMN adenylyltransferase: VV93_v1c06260.
9. FMN => FAD. ATP + FMN <=> Diphosphate + FAD (R00161, EC 2.7.7.2). Catalysed by riboflavin kinase / FMN adenylyltransferase: VV93_v1c06260.

## Reaction sequence 4
1. Chorismate <=> Isochorismate (R01717, EC 5.4.4.2). Catalysed by menaquinone-specific isochorismate synthase: menF (VV93_v1c10360).
2. Isochorismate => 2-Succinyl-5-enolpyruvyl-6-hydroxy-3-cyclohexene-1-carboxylate. Isochorismate + 2-Oxoglutarate <=> 2-Succinyl-5-enolpyruvyl-6-hydroxy-3-cyclohexene-1-carboxylate + CO2 (R08165, EC 2.2.1.9). Catalysed by 2-succinyl-5-enolpyruvyl-6-hydroxy-3-cyclohexene-1-carboxylate synthase: menD (VV93_v1c10370).
3. 2-Succinyl-5-enolpyruvyl-6-hydroxy-3-cyclohexene-1-carboxylate => (1R,6R)-6-Hydroxy-2-succinylcyclohexa-2,4-diene-1-carboxylate. 2-Succinyl-5-enolpyruvyl-6-hydroxy-3-cyclohexene-1-carboxylate <=> (1R,6R)-6-Hydroxy-2-succinylcyclohexa-2,4-diene-1-carboxylate + Pyruvate (R08166, EC 4.2.99.20). Catalysed by 2-succinyl-6-hydroxy-2,4-cyclohexadiene-1-carboxylate synthase: menH (VV93_v1c10380).
4. (1R,6R)-6-Hydroxy-2-succinylcyclohexa-2,4-diene-1-carboxylate => 2-Succinylbenzoate. 2-Succinylbenzoate + H2O <=> (1R,6R)-6-Hydroxy-2-succinylcyclohexa-2,4-diene-1-carboxylate (R04031, EC 4.2.1.113). Catalysed by o-succinylbenzoate synthase: menC (VV93_v1c10400).
5. 2-Succinylbenzoate => 2-Succinylbenzoyl-CoA. ATP + 2-Succinylbenzoate + CoA <=> AMP + Diphosphate + 2-Succinylbenzoyl-CoA (R04030, EC 6.2.1.26). Catalysed by o-succinylbenzoate---CoA ligase: menE (VV93_v1c10410).
6. 2-Succinylbenzoyl-CoA => 1,4-Dihydroxy-2-naphthoyl-CoA. 2-Succinylbenzoyl-CoA <=> 1,4-Dihydroxy-2-naphthoyl-CoA + H2O (R07263, EC 4.1.3.36). Catalysed by naphthoate synthase: menB (VV93_v1c10390).
7. 1,4-Dihydroxy-2-naphthoyl-CoA => 1,4-Dihydroxy-2-naphthoate. 1,4-Dihydroxy-2-naphthoyl-CoA + H2O <=> 1,4-Dihydroxy-2-naphthoate + CoA (R07262, EC 3.1.2.28). Catalysed by 1,4-dihydroxy-2-naphthoyl-CoA hydrolase: VV93_v1c37480.
8. 1,4-Dihydroxy-2-naphthoate + all-trans-Polyprenyl diphosphate => Demethylmenaquinol. all-trans-Polyprenyl diphosphate + 1,4-Dihydroxy-2-naphthoate <=> Demethylmenaquinol + Diphosphate + CO2 (R10757, EC 2.5.1.74). Catalysed by 1,4-dihydroxy-2-naphthoate polyprenyltransferase: VV93_v1c27450.
9. Demethylmenaquinol => Menaquinol. Demethylmenaquinol + S-Adenosyl-L-methionine <=> Menaquinol + S-Adenosyl-L-homocysteine (R09736, EC 2.1.1.163). Catalysed by demethylmenaquinone methyltransferase / 2-methoxy-6-polyprenyl-1,4-benzoquinol methylase: ubiE (VV93_v1c01640).

## Reaction sequence 5
1. Chorismate <=> 4-Hydroxybenzoate. 4-Hydroxybenzoate + Pyruvate <=> Chorismate (R01302, EC 4.1.3.40). Catalysed by chorismate lyase: VV93_v1c01080.
2. 4-Hydroxybenzoate + all-trans-Polyprenyl diphosphate => 4-Hydroxy-3-polyprenylbenzoate. all-trans-Polyprenyl diphosphate + 4-Hydroxybenzoate <=> 4-Hydroxy-3-polyprenylbenzoate + Diphosphate (R05000, EC 2.5.1.39). Catalysed by 4-hydroxybenzoate polyprenyltransferase: ubiA (VV93_v1c01090).
3. 4-Hydroxy-3-polyprenylbenzoate => 2-Polyprenylphenol. 2-Polyprenylphenol + CO2 <=> 4-Hydroxy-3-polyprenylbenzoate (R04985, EC 4.1.1.98). Catalysed by 4-hydroxy-3-polyprenylbenzoate decarboxylase: VV93_v1c29000; flavin prenyltransferase: VV93_v1c04020.
4. 2-Polyprenylphenol => 2-Polyprenyl-6-hydroxyphenol. 2-Polyprenylphenol + NADPH + H+ + Oxygen <=> 2-Polyprenyl-6-hydroxyphenol + NADP+ + H2O (R08768, EC 1.14.13.240). Catalysed by 2-polyprenylphenol 6-hydroxylase: VV93_v1c25530.
5. 2-Polyprenyl-6-hydroxyphenol => 2-Polyprenyl-6-methoxyphenol. 2-Polyprenyl-6-hydroxyphenol + S-Adenosyl-L-methionine <=> 2-Polyprenyl-6-methoxyphenol + S-Adenosyl-L-homocysteine (R08769, EC 2.1.1.222). Catalysed by 2-polyprenyl-6-hydroxyphenyl methylase / 3-demethylubiquinone-9 3-methyltransferase: VV93_v1c11650.
6. 2-Polyprenyl-6-methoxyphenol => 2-Methoxy-6-all-trans-polyprenyl-1,4-benzoquinol. 2-Polyprenyl-6-methoxyphenol + Oxygen <=> 2-Methoxy-6-all-trans-polyprenyl-1,4-benzoquinol + H2O (R12658, EC 1.14.13.-). Catalysed by 2-octaprenyl-6-methoxyphenol hydroxylase: VV93_v1c25540.
7. 2-Methoxy-6-all-trans-polyprenyl-1,4-benzoquinol => 5-Methoxy-2-methyl-3-(all-trans-polyprenyl)benzene-1,4-diol. S-Adenosyl-L-methionine + 2-Methoxy-6-all-trans-polyprenyl-1,4-benzoquinol <=> S-Adenosyl-L-homocysteine + 5-Methoxy-2-methyl-3-(all-trans-polyprenyl)benzene-1,4-diol (R09737, EC 2.1.1.201). Catalysed by demethylmenaquinone methyltransferase / 2-methoxy-6-polyprenyl-1,4-benzoquinol methylase: ubiE.
8. 5-Methoxy-2-methyl-3-(all-trans-polyprenyl)benzene-1,4-diol => 3-Demethylubiquinol. 5-Methoxy-2-methyl-3-(all-trans-polyprenyl)benzene-1,4-diol + Reduced acceptor + Oxygen <=> 3-Demethylubiquinol + Acceptor + H2O (R12067, EC 1.14.99.60). Catalysed by 3-demethoxyubiquinol 3-hydroxylase: VV93_v1c08550.
9. 3-Demethylubiquinol => Ubiquinol. S-Adenosyl-L-methionine + 3-Demethylubiquinol <=> S-Adenosyl-L-homocysteine + Ubiquinol (R12657, EC 2.1.1.64). Catalysed by 2-polyprenyl-6-hydroxyphenyl methylase / 3-demethylubiquinone-9 3-methyltransferase: VV93_v1c11650.

## Reaction sequence 6 (genes listed for only part of it)
1. GTP => Formamidopyrimidine nucleoside triphosphate. GTP + H2O <=> Formamidopyrimidine nucleoside triphosphate (R00428, EC 3.5.4.16). Catalysed by GTP cyclohydrolase IA: folE (VV93_v1c40320).
2. Formamidopyrimidine nucleoside triphosphate => 2,5-Diaminopyrimidine nucleoside triphosphate. Formamidopyrimidine nucleoside triphosphate + H2O <=> 2,5-Diaminopyrimidine nucleoside triphosphate + Formate (R05046, EC 3.5.4.16). Catalysed by GTP cyclohydrolase IA: folE.
3. 2,5-Diaminopyrimidine nucleoside triphosphate <=> 2,5-Diamino-6-(5'-triphosphoryl-3',4'-trihydroxy-2'-oxopentyl)-amino-4-oxopyrimidine (R05048, EC 3.5.4.16). Catalysed by GTP cyclohydrolase IA: folE.
4. 2,5-Diamino-6-(5'-triphosphoryl-3',4'-trihydroxy-2'-oxopentyl)-amino-4-oxopyrimidine => 7,8-Dihydroneopterin 3'-triphosphate. 7,8-Dihydroneopterin 3'-triphosphate + H2O <=> 2,5-Diamino-6-(5'-triphosphoryl-3',4'-trihydroxy-2'-oxopentyl)-amino-4-oxopyrimidine (R04639, EC 3.5.4.16). Catalysed by GTP cyclohydrolase IA: folE.
5. 7,8-Dihydroneopterin 3'-triphosphate => Dihydroneopterin phosphate. 7,8-Dihydroneopterin 3'-triphosphate + H2O <=> Dihydroneopterin phosphate + Diphosphate (R04638, EC 3.6.1.67). Catalysed by dihydroneopterin triphosphate diphosphatase: VV93_v1c36160.
6. Dihydroneopterin phosphate => 7,8-Dihydroneopterin. Reaction R04621. No gene is listed for this step.
Alternative to steps 5-6: 7,8-Dihydroneopterin 3'-triphosphate => 7,8-Dihydroneopterin. 7,8-Dihydroneopterin 3'-triphosphate + 3 H2O <=> 7,8-Dihydroneopterin + 3 Orthophosphate (R04620, EC 3.1.3.1). Catalysed by alkaline phosphatase: VV93_v1c21020.
7. 7,8-Dihydroneopterin => 6-(Hydroxymethyl)-7,8-dihydropterin. 7,8-Dihydroneopterin <=> Glycolaldehyde + 6-(Hydroxymethyl)-7,8-dihydropterin (R03504, EC 4.1.2.25). Catalysed by 7,8-dihydroneopterin aldolase/epimerase/oxygenase: VV93_v1c05100.
8. 6-(Hydroxymethyl)-7,8-dihydropterin => 6-Hydroxymethyl-7,8-dihydropterin diphosphate. ATP + 6-(Hydroxymethyl)-7,8-dihydropterin <=> AMP + 6-Hydroxymethyl-7,8-dihydropterin diphosphate (R03503, EC 2.7.6.3). Catalysed by 2-amino-4-hydroxy-6-hydroxymethyldihydropteridine diphosphokinase: VV93_v1c05110, VV93_v1c24740.
9. From the product of step 7: 6-(Hydroxymethyl)-7,8-dihydropterin => Dihydropteroate. 6-(Hydroxymethyl)-7,8-dihydropterin + 4-Aminobenzoate <=> Dihydropteroate + H2O (R03066, EC 2.5.1.15). Catalysed by dihydropteroate synthase: VV93_v1c24300.
10. From the product of step 8: 6-Hydroxymethyl-7,8-dihydropterin diphosphate => Dihydropteroate. 6-Hydroxymethyl-7,8-dihydropterin diphosphate + 4-Aminobenzoate <=> Diphosphate + Dihydropteroate (R03067, EC 2.5.1.15). Catalysed by dihydropteroate synthase: VV93_v1c24300.
11. Dihydropteroate => Dihydrofolate. ATP + Dihydropteroate + L-Glutamate <=> ADP + Orthophosphate + Dihydrofolate (R02237, EC 6.3.2.12, 6.3.2.17). Catalysed by dihydrofolate synthase / folylpolyglutamate synthase: VV93_v1c21260.
12. Dihydrofolate <=> Tetrahydrofolate. Tetrahydrofolate + NAD+ <=> Dihydrofolate + NADH + H+ (R00936, EC 1.5.1.3). Catalysed by dihydrofolate reductase: VV93_v1c04420. Alternatively: Tetrahydrofolate + NADP+ <=> Dihydrofolate + NADPH + H+ (R00939, EC 1.5.1.3). Catalysed by dihydrofolate reductase: VV93_v1c04420.

## Reaction sequence 7 (genes listed for only part of it)
1. Sulfur-carrier protein => Adenylyl-[sulfur-carrier protein]. Sulfur-carrier protein + ATP <=> Adenylyl-[sulfur-carrier protein] + Diphosphate (R07459, EC 2.7.7.73). Catalysed by sulfur carrier protein ThiS adenylyltransferase: thiF (VV93_v1c29240).
2. Adenylyl-[sulfur-carrier protein] => Thiocarboxy-[sulfur-carrier protein]. [Enzyme]-S-sulfanylcysteine + Adenylyl-[sulfur-carrier protein] + Reduced acceptor <=> AMP + Thiocarboxy-[sulfur-carrier protein] + [Enzyme]-cysteine + Acceptor (R07461, EC 2.8.1.4). Catalysed by tRNA uracil 4-sulfurtransferase: VV93_v1c08120.
3. New starting compound: L-Tyrosine => Iminoglycine. L-Tyrosine + S-Adenosyl-L-methionine + Reduced acceptor <=> Iminoglycine + 4-Cresol + 5'-Deoxyadenosine + L-Methionine + Acceptor (R10246, EC 4.1.99.19). Catalysed by 2-iminoacetate synthase: thiH (VV93_v1c29210).
4. 1-Deoxy-D-xylulose 5-phosphate + Iminoglycine + Thiocarboxy-[sulfur-carrier protein] => 2-[(2R,5Z)-2-Carboxy-4-methylthiazol-5(2H)-ylidene]ethyl phosphate. 1-Deoxy-D-xylulose 5-phosphate + Iminoglycine + Thiocarboxy-[sulfur-carrier protein] <=> 2-[(2R,5Z)-2-Carboxy-4-methylthiazol-5(2H)-ylidene]ethyl phosphate + Sulfur-carrier protein + 2 H2O (R10247, EC 2.8.1.10). Catalysed by thiazole synthase: thiG (VV93_v1c29220).
5. 2-[(2R,5Z)-2-Carboxy-4-methylthiazol-5(2H)-ylidene]ethyl phosphate => 2-(2-Carboxy-4-methylthiazol-5-yl)ethyl phosphate. Reaction R09977. No gene is listed for this step.
6. New starting compound: Aminoimidazole ribotide => 4-Amino-2-methyl-5-(phosphooxymethyl)pyrimidine. Aminoimidazole ribotide + S-Adenosyl-L-methionine <=> 4-Amino-2-methyl-5-(phosphooxymethyl)pyrimidine + 5'-Deoxyadenosine + L-Methionine + Formate + CO (R03472, EC 4.1.99.17). Catalysed by phosphomethylpyrimidine synthase: thiC (VV93_v1c29260).
7. 4-Amino-2-methyl-5-(phosphooxymethyl)pyrimidine => 4-Amino-5-hydroxymethyl-2-methylpyrimidine diphosphate. ATP + 4-Amino-2-methyl-5-(phosphooxymethyl)pyrimidine <=> ADP + 4-Amino-5-hydroxymethyl-2-methylpyrimidine diphosphate (R04509, EC 2.7.4.7). Catalysed by hydroxymethylpyrimidine/phosphomethylpyrimidine kinase: VV93_v1c32540.
8. 4-Amino-5-hydroxymethyl-2-methylpyrimidine diphosphate + 2-(2-Carboxy-4-methylthiazol-5-yl)ethyl phosphate => Thiamin monophosphate. 4-Amino-5-hydroxymethyl-2-methylpyrimidine diphosphate + 2-(2-Carboxy-4-methylthiazol-5-yl)ethyl phosphate <=> Thiamin monophosphate + Diphosphate + CO2 (R10712, EC 2.5.1.3). Catalysed by thiamine-phosphate pyrophosphorylase: thiE (VV93_v1c29250).
9. Thiamin monophosphate => Thiamin diphosphate. ATP + Thiamin monophosphate <=> ADP + Thiamin diphosphate (R00617, EC 2.7.4.16). Catalysed by thiamine-monophosphate kinase: VV93_v1c08050.

## Reaction sequence 8
1. Chorismate <=> 4-Hydroxybenzoate. Reaction R01302 (VV93_v1c01080), as in step 1 of reaction sequence 5.
2. 4-Hydroxybenzoate + all-trans-Polyprenyl diphosphate => 4-Hydroxy-3-polyprenylbenzoate. Reaction R05000 (ubiA), as in step 2 of reaction sequence 5.
3. 4-Hydroxy-3-polyprenylbenzoate => 2-Polyprenylphenol. Reaction R04985 (VV93_v1c29000, VV93_v1c04020), as in step 3 of reaction sequence 5.
4. 2-Polyprenylphenol => 2-Polyprenyl-6-hydroxyphenol. 2-Polyprenylphenol + Prephenate + Acceptor <=> 2-Polyprenyl-6-hydroxyphenol + Phenylpyruvate + CO2 + Reduced acceptor (R13439, EC 1.97.1.15). Catalysed by 2-(all-trans-polyprenyl)phenol 6-hydroxylase (prephenate) UbiU: VV93_v1c24120; 2-(all-trans-polyprenyl)phenol 6-hydroxylase (prephenate) UbiV: VV93_v1c24130.
5. 2-Polyprenyl-6-hydroxyphenol => 2-Polyprenyl-6-methoxyphenol. Reaction R08769 (VV93_v1c11650), as in step 5 of reaction sequence 5.
6. 2-Polyprenyl-6-methoxyphenol => 2-Methoxy-6-all-trans-polyprenyl-1,4-benzoquinol. 2-Polyprenyl-6-methoxyphenol + Prephenate + Acceptor <=> 2-Methoxy-6-all-trans-polyprenyl-1,4-benzoquinol + Phenylpyruvate + CO2 + Reduced acceptor (R13440, EC 1.97.1.15). Catalysed by 2-(all-trans-polyprenyl)phenol 6-hydroxylase (prephenate) UbiU: VV93_v1c24120; 2-(all-trans-polyprenyl)phenol 6-hydroxylase (prephenate) UbiV: VV93_v1c24130.
7. 2-Methoxy-6-all-trans-polyprenyl-1,4-benzoquinol => 5-Methoxy-2-methyl-3-(all-trans-polyprenyl)benzene-1,4-diol. Reaction R09737 (ubiE), as in step 7 of reaction sequence 5.
8. 5-Methoxy-2-methyl-3-(all-trans-polyprenyl)benzene-1,4-diol => 3-Demethylubiquinol. 5-Methoxy-2-methyl-3-(all-trans-polyprenyl)benzene-1,4-diol + Prephenate + Acceptor <=> 3-Demethylubiquinol + Phenylpyruvate + CO2 + Reduced acceptor (R13441, EC 1.97.1.15). Catalysed by 2-(all-trans-polyprenyl)phenol 6-hydroxylase (prephenate) UbiU: VV93_v1c24120; 2-(all-trans-polyprenyl)phenol 6-hydroxylase (prephenate) UbiV: VV93_v1c24130.
9. 3-Demethylubiquinol => Ubiquinol. Reaction R12657 (VV93_v1c11650), as in step 9 of reaction sequence 5.

## Reaction sequence 9
1. D-Erythrose 4-phosphate <=> 4-Phospho-D-erythronate. D-Erythrose 4-phosphate + NAD+ + H2O <=> 4-Phospho-D-erythronate + NADH + H+ (R01825, EC 1.2.1.72). Catalysed by D-erythrose 4-phosphate dehydrogenase: VV93_v1c25660.
2. 4-Phospho-D-erythronate <=> 2-Oxo-3-hydroxy-4-phosphobutanoate. 4-Phospho-D-erythronate + NAD+ <=> 2-Oxo-3-hydroxy-4-phosphobutanoate + NADH + H+ (R04210, EC 1.1.1.290). Catalysed by erythronate-4-phosphate dehydrogenase: VV93_v1c21310.
3. 2-Oxo-3-hydroxy-4-phosphobutanoate <=> O-Phospho-4-hydroxy-L-threonine. O-Phospho-4-hydroxy-L-threonine + 2-Oxoglutarate <=> 2-Oxo-3-hydroxy-4-phosphobutanoate + L-Glutamate (R05085, EC 2.6.1.52). Catalysed by phosphoserine aminotransferase: VV93_v1c13630.
4. O-Phospho-4-hydroxy-L-threonine => 2-Amino-3-oxo-4-phosphonooxybutyrate. O-Phospho-4-hydroxy-L-threonine + NAD+ <=> 2-Amino-3-oxo-4-phosphonooxybutyrate + NADH + H+ (R05681, EC 1.1.1.262). Catalysed by 4-hydroxythreonine-4-phosphate dehydrogenase: pdxA (VV93_v1c04460).
5. 2-Amino-3-oxo-4-phosphonooxybutyrate => 3-Amino-2-oxopropyl phosphate. 2-Amino-3-oxo-4-phosphonooxybutyrate <=> 3-Amino-2-oxopropyl phosphate + CO2 (R07406, EC 1.1.1.262). Catalysed by 4-hydroxythreonine-4-phosphate dehydrogenase: pdxA.
6. 3-Amino-2-oxopropyl phosphate => Pyridoxine phosphate. 3-Amino-2-oxopropyl phosphate + 1-Deoxy-D-xylulose 5-phosphate <=> Pyridoxine phosphate + Orthophosphate + 2 H2O (R05838, EC 2.6.99.2). Catalysed by pyridoxine 5-phosphate synthase: VV93_v1c25370.
7. Pyridoxine phosphate => Pyridoxal phosphate. Pyridoxine phosphate + Oxygen <=> Hydrogen peroxide + Pyridoxal phosphate (R00278, EC 1.4.3.5). Catalysed by pyridoxamine 5'-phosphate oxidase: VV93_v1c45120.

This pathway is Biosynthesis of cofactors - Vibrio vulnificus 93U204.
KEGG pathway vvl01240
Class: Pathway map
